pcSecYeast_NG (edkerk/pcSecYeastSpecies): Reactions with no subsystem (part 97 of 121)
Organism: Saccharomyces cerevisiae S288C
21536 reactions and 874 genes.

19126. r_YLR231C_peptide_translation
   1818 H2O + 909 ATP + 909 GTP + 30 Ala-tRNA(Ala) + 17 Arg-tRNA(Arg) + 22 Asn-tRNA(Asn) + 27 Asp-tRNA(Asp) + 7 Cys-tRNA(Cys) + 13 Gln-tRNA(Gln) + 32 Glu-tRNA(Glu) + 29 Gly-tRNA(Gly) + 12 His-tRNA(His) + 27 Ile-tRNA(Ile) + 49 Leu-tRNA(Leu) + 24 Lys-tRNA(Lys) + 9 Met-tRNA(Met) + 24 Phe-tRNA(Phe) + 30 Pro-tRNA(Pro) + 30 Ser-tRNA(Ser) + 21 Thr-tRNA(Thr) + 7 Trp-tRNA(Trp) + 19 Tyr-tRNA(Tyr) + 25 Val-tRNA(Val) => 1818 H+ + 1818 phosphate + 909 ADP + 909 GDP + 30 tRNA(Ala) + 17 tRNA(Arg) + 22 tRNA(Asn) + 27 tRNA(Asp) + 7 tRNA(Cys) + 13 tRNA(Gln) + 32 tRNA(Glu) + 29 tRNA(Gly) + 12 tRNA(His) + 27 tRNA(Ile) + 49 tRNA(Leu) + 24 tRNA(Lys) + 9 tRNA(Met) + 24 tRNA(Phe) + 30 tRNA(Pro) + 30 tRNA(Ser) + 21 tRNA(Thr) + 7 tRNA(Trp) + 19 tRNA(Tyr) + 25 tRNA(Val) + YLR231C_peptide  (cytoplasm)

19127. r_YLR237W_peptide_translation
   2398 H2O + 1199 ATP + 1199 GTP + 42 Ala-tRNA(Ala) + 14 Arg-tRNA(Arg) + 27 Asn-tRNA(Asn) + 19 Asp-tRNA(Asp) + 13 Cys-tRNA(Cys) + 9 Gln-tRNA(Gln) + 23 Glu-tRNA(Glu) + 50 Gly-tRNA(Gly) + 12 His-tRNA(His) + 44 Ile-tRNA(Ile) + 44 Leu-tRNA(Leu) + 26 Lys-tRNA(Lys) + 21 Met-tRNA(Met) + 45 Phe-tRNA(Phe) + 20 Pro-tRNA(Pro) + 60 Ser-tRNA(Ser) + 40 Thr-tRNA(Thr) + 21 Trp-tRNA(Trp) + 31 Tyr-tRNA(Tyr) + 38 Val-tRNA(Val) => 2398 H+ + 2398 phosphate + 1199 ADP + 1199 GDP + 42 tRNA(Ala) + 14 tRNA(Arg) + 27 tRNA(Asn) + 19 tRNA(Asp) + 13 tRNA(Cys) + 9 tRNA(Gln) + 23 tRNA(Glu) + 50 tRNA(Gly) + 12 tRNA(His) + 44 tRNA(Ile) + 44 tRNA(Leu) + 26 tRNA(Lys) + 21 tRNA(Met) + 45 tRNA(Phe) + 20 tRNA(Pro) + 60 tRNA(Ser) + 40 tRNA(Thr) + 21 tRNA(Trp) + 31 tRNA(Tyr) + 38 tRNA(Val) + YLR237W_peptide  (cytoplasm)

19128. r_YLR239C_peptide_translation
   1318 H2O + 659 ATP + 659 GTP + 15 Ala-tRNA(Ala) + 17 Arg-tRNA(Arg) + 17 Asn-tRNA(Asn) + 17 Asp-tRNA(Asp) + 8 Cys-tRNA(Cys) + 19 Gln-tRNA(Gln) + 18 Glu-tRNA(Glu) + 14 Gly-tRNA(Gly) + 5 His-tRNA(His) + 29 Ile-tRNA(Ile) + 23 Leu-tRNA(Leu) + 30 Lys-tRNA(Lys) + 13 Met-tRNA(Met) + 13 Phe-tRNA(Phe) + 15 Pro-tRNA(Pro) + 17 Ser-tRNA(Ser) + 30 Thr-tRNA(Thr) + Trp-tRNA(Trp) + 6 Tyr-tRNA(Tyr) + 22 Val-tRNA(Val) => 1318 H+ + 1318 phosphate + 659 ADP + 659 GDP + 15 tRNA(Ala) + 17 tRNA(Arg) + 17 tRNA(Asn) + 17 tRNA(Asp) + 8 tRNA(Cys) + 19 tRNA(Gln) + 18 tRNA(Glu) + 14 tRNA(Gly) + 5 tRNA(His) + 29 tRNA(Ile) + 23 tRNA(Leu) + 30 tRNA(Lys) + 13 tRNA(Met) + 13 tRNA(Phe) + 15 tRNA(Pro) + 17 tRNA(Ser) + 30 tRNA(Thr) + tRNA(Trp) + 6 tRNA(Tyr) + 22 tRNA(Val) + YLR239C_peptide  (cytoplasm)

19129. r_YLR240W_peptide_translation
   3506 H2O + 1753 ATP + 1753 GTP + 29 Ala-tRNA(Ala) + 44 Arg-tRNA(Arg) + 58 Asn-tRNA(Asn) + 54 Asp-tRNA(Asp) + 11 Cys-tRNA(Cys) + 29 Gln-tRNA(Gln) + 54 Glu-tRNA(Glu) + 31 Gly-tRNA(Gly) + 16 His-tRNA(His) + 61 Ile-tRNA(Ile) + 121 Leu-tRNA(Leu) + 66 Lys-tRNA(Lys) + 15 Met-tRNA(Met) + 39 Phe-tRNA(Phe) + 49 Pro-tRNA(Pro) + 66 Ser-tRNA(Ser) + 44 Thr-tRNA(Thr) + 11 Trp-tRNA(Trp) + 31 Tyr-tRNA(Tyr) + 47 Val-tRNA(Val) => 3506 H+ + 3506 phosphate + 1753 ADP + 1753 GDP + 29 tRNA(Ala) + 44 tRNA(Arg) + 58 tRNA(Asn) + 54 tRNA(Asp) + 11 tRNA(Cys) + 29 tRNA(Gln) + 54 tRNA(Glu) + 31 tRNA(Gly) + 16 tRNA(His) + 61 tRNA(Ile) + 121 tRNA(Leu) + 66 tRNA(Lys) + 15 tRNA(Met) + 39 tRNA(Phe) + 49 tRNA(Pro) + 66 tRNA(Ser) + 44 tRNA(Thr) + 11 tRNA(Trp) + 31 tRNA(Tyr) + 47 tRNA(Val) + YLR240W_peptide  (cytoplasm)

19130. r_YLR242C_peptide_translation
   1290 H2O + 645 ATP + 645 GTP + 10 Ala-tRNA(Ala) + 9 Arg-tRNA(Arg) + 17 Asn-tRNA(Asn) + 14 Asp-tRNA(Asp) + 8 Cys-tRNA(Cys) + 8 Gln-tRNA(Gln) + 9 Glu-tRNA(Glu) + 4 Gly-tRNA(Gly) + 7 His-tRNA(His) + 33 Ile-tRNA(Ile) + 50 Leu-tRNA(Leu) + 25 Lys-tRNA(Lys) + 8 Met-tRNA(Met) + 18 Phe-tRNA(Phe) + 9 Pro-tRNA(Pro) + 25 Ser-tRNA(Ser) + 16 Thr-tRNA(Thr) + 9 Trp-tRNA(Trp) + 24 Tyr-tRNA(Tyr) + 19 Val-tRNA(Val) => 1290 H+ + 1290 phosphate + 645 ADP + 645 GDP + 10 tRNA(Ala) + 9 tRNA(Arg) + 17 tRNA(Asn) + 14 tRNA(Asp) + 8 tRNA(Cys) + 8 tRNA(Gln) + 9 tRNA(Glu) + 4 tRNA(Gly) + 7 tRNA(His) + 33 tRNA(Ile) + 50 tRNA(Leu) + 25 tRNA(Lys) + 8 tRNA(Met) + 18 tRNA(Phe) + 9 tRNA(Pro) + 25 tRNA(Ser) + 16 tRNA(Thr) + 9 tRNA(Trp) + 24 tRNA(Tyr) + 19 tRNA(Val) + YLR242C_peptide  (cytoplasm)

19131. r_YLR244C_peptide_translation
   1554 H2O + 777 ATP + 777 GTP + 21 Ala-tRNA(Ala) + 15 Arg-tRNA(Arg) + 20 Asn-tRNA(Asn) + 20 Asp-tRNA(Asp) + 14 Cys-tRNA(Cys) + 11 Gln-tRNA(Gln) + 25 Glu-tRNA(Glu) + 26 Gly-tRNA(Gly) + 14 His-tRNA(His) + 22 Ile-tRNA(Ile) + 24 Leu-tRNA(Leu) + 33 Lys-tRNA(Lys) + 9 Met-tRNA(Met) + 9 Phe-tRNA(Phe) + 25 Pro-tRNA(Pro) + 22 Ser-tRNA(Ser) + 33 Thr-tRNA(Thr) + 4 Trp-tRNA(Trp) + 18 Tyr-tRNA(Tyr) + 23 Val-tRNA(Val) => 1554 H+ + 1554 phosphate + 777 ADP + 777 GDP + 21 tRNA(Ala) + 15 tRNA(Arg) + 20 tRNA(Asn) + 20 tRNA(Asp) + 14 tRNA(Cys) + 11 tRNA(Gln) + 25 tRNA(Glu) + 26 tRNA(Gly) + 14 tRNA(His) + 22 tRNA(Ile) + 24 tRNA(Leu) + 33 tRNA(Lys) + 9 tRNA(Met) + 9 tRNA(Phe) + 25 tRNA(Pro) + 22 tRNA(Ser) + 33 tRNA(Thr) + 4 tRNA(Trp) + 18 tRNA(Tyr) + 23 tRNA(Val) + YLR244C_peptide  (cytoplasm)

19132. r_YLR245C_peptide_translation
   574 H2O + 287 ATP + 287 GTP + 10 Ala-tRNA(Ala) + 7 Arg-tRNA(Arg) + 8 Asn-tRNA(Asn) + 5 Asp-tRNA(Asp) + 9 Cys-tRNA(Cys) + 4 Gln-tRNA(Gln) + 8 Glu-tRNA(Glu) + 11 Gly-tRNA(Gly) + 3 His-tRNA(His) + 8 Ile-tRNA(Ile) + 10 Leu-tRNA(Leu) + 6 Lys-tRNA(Lys) + 9 Met-tRNA(Met) + 6 Phe-tRNA(Phe) + 5 Pro-tRNA(Pro) + 14 Ser-tRNA(Ser) + 4 Thr-tRNA(Thr) + Trp-tRNA(Trp) + 3 Tyr-tRNA(Tyr) + 12 Val-tRNA(Val) => 574 H+ + 574 phosphate + 287 ADP + 287 GDP + 10 tRNA(Ala) + 7 tRNA(Arg) + 8 tRNA(Asn) + 5 tRNA(Asp) + 9 tRNA(Cys) + 4 tRNA(Gln) + 8 tRNA(Glu) + 11 tRNA(Gly) + 3 tRNA(His) + 8 tRNA(Ile) + 10 tRNA(Leu) + 6 tRNA(Lys) + 9 tRNA(Met) + 6 tRNA(Phe) + 5 tRNA(Pro) + 14 tRNA(Ser) + 4 tRNA(Thr) + tRNA(Trp) + 3 tRNA(Tyr) + 12 tRNA(Val) + YLR245C_peptide  (cytoplasm)

19133. r_YLR258W_peptide_translation
   2826 H2O + 1413 ATP + 1413 GTP + 52 Ala-tRNA(Ala) + 44 Arg-tRNA(Arg) + 36 Asn-tRNA(Asn) + 52 Asp-tRNA(Asp) + 7 Cys-tRNA(Cys) + 20 Gln-tRNA(Gln) + 44 Glu-tRNA(Glu) + 46 Gly-tRNA(Gly) + 24 His-tRNA(His) + 34 Ile-tRNA(Ile) + 70 Leu-tRNA(Leu) + 37 Lys-tRNA(Lys) + 15 Met-tRNA(Met) + 36 Phe-tRNA(Phe) + 31 Pro-tRNA(Pro) + 35 Ser-tRNA(Ser) + 34 Thr-tRNA(Thr) + 8 Trp-tRNA(Trp) + 29 Tyr-tRNA(Tyr) + 52 Val-tRNA(Val) => 2826 H+ + 2826 phosphate + 1413 ADP + 1413 GDP + 52 tRNA(Ala) + 44 tRNA(Arg) + 36 tRNA(Asn) + 52 tRNA(Asp) + 7 tRNA(Cys) + 20 tRNA(Gln) + 44 tRNA(Glu) + 46 tRNA(Gly) + 24 tRNA(His) + 34 tRNA(Ile) + 70 tRNA(Leu) + 37 tRNA(Lys) + 15 tRNA(Met) + 36 tRNA(Phe) + 31 tRNA(Pro) + 35 tRNA(Ser) + 34 tRNA(Thr) + 8 tRNA(Trp) + 29 tRNA(Tyr) + 52 tRNA(Val) + YLR258W_peptide  (cytoplasm)

19134. r_YLR260W_peptide_translation
   2754 H2O + 1377 ATP + 1377 GTP + 37 Ala-tRNA(Ala) + 37 Arg-tRNA(Arg) + 38 Asn-tRNA(Asn) + 50 Asp-tRNA(Asp) + 13 Cys-tRNA(Cys) + 13 Gln-tRNA(Gln) + 46 Glu-tRNA(Glu) + 29 Gly-tRNA(Gly) + 17 His-tRNA(His) + 52 Ile-tRNA(Ile) + 55 Leu-tRNA(Leu) + 54 Lys-tRNA(Lys) + 17 Met-tRNA(Met) + 21 Phe-tRNA(Phe) + 37 Pro-tRNA(Pro) + 78 Ser-tRNA(Ser) + 38 Thr-tRNA(Thr) + 3 Trp-tRNA(Trp) + 29 Tyr-tRNA(Tyr) + 24 Val-tRNA(Val) => 2754 H+ + 2754 phosphate + 1377 ADP + 1377 GDP + 37 tRNA(Ala) + 37 tRNA(Arg) + 38 tRNA(Asn) + 50 tRNA(Asp) + 13 tRNA(Cys) + 13 tRNA(Gln) + 46 tRNA(Glu) + 29 tRNA(Gly) + 17 tRNA(His) + 52 tRNA(Ile) + 55 tRNA(Leu) + 54 tRNA(Lys) + 17 tRNA(Met) + 21 tRNA(Phe) + 37 tRNA(Pro) + 78 tRNA(Ser) + 38 tRNA(Thr) + 3 tRNA(Trp) + 29 tRNA(Tyr) + 24 tRNA(Val) + YLR260W_peptide  (cytoplasm)

19135. r_YLR284C_peptide_translation
   1126 H2O + 563 ATP + 563 GTP + 17 Ala-tRNA(Ala) + 11 Arg-tRNA(Arg) + 22 Asn-tRNA(Asn) + 13 Asp-tRNA(Asp) + 6 Cys-tRNA(Cys) + 6 Gln-tRNA(Gln) + 18 Glu-tRNA(Glu) + 18 Gly-tRNA(Gly) + 4 His-tRNA(His) + 18 Ile-tRNA(Ile) + 30 Leu-tRNA(Leu) + 23 Lys-tRNA(Lys) + 7 Met-tRNA(Met) + 17 Phe-tRNA(Phe) + 10 Pro-tRNA(Pro) + 21 Ser-tRNA(Ser) + 10 Thr-tRNA(Thr) + 2 Trp-tRNA(Trp) + 13 Tyr-tRNA(Tyr) + 15 Val-tRNA(Val) => 1126 H+ + 1126 phosphate + 563 ADP + 563 GDP + 17 tRNA(Ala) + 11 tRNA(Arg) + 22 tRNA(Asn) + 13 tRNA(Asp) + 6 tRNA(Cys) + 6 tRNA(Gln) + 18 tRNA(Glu) + 18 tRNA(Gly) + 4 tRNA(His) + 18 tRNA(Ile) + 30 tRNA(Leu) + 23 tRNA(Lys) + 7 tRNA(Met) + 17 tRNA(Phe) + 10 tRNA(Pro) + 21 tRNA(Ser) + 10 tRNA(Thr) + 2 tRNA(Trp) + 13 tRNA(Tyr) + 15 tRNA(Val) + YLR284C_peptide  (cytoplasm)

19136. r_YLR285W_peptide_translation
   1050 H2O + 525 ATP + 525 GTP + 16 Ala-tRNA(Ala) + 5 Arg-tRNA(Arg) + 15 Asn-tRNA(Asn) + 17 Asp-tRNA(Asp) + Cys-tRNA(Cys) + 6 Gln-tRNA(Gln) + 24 Glu-tRNA(Glu) + 13 Gly-tRNA(Gly) + 12 His-tRNA(His) + 15 Ile-tRNA(Ile) + 32 Leu-tRNA(Leu) + 18 Lys-tRNA(Lys) + 6 Met-tRNA(Met) + 11 Phe-tRNA(Phe) + 17 Pro-tRNA(Pro) + 15 Ser-tRNA(Ser) + 11 Thr-tRNA(Thr) + 4 Trp-tRNA(Trp) + 9 Tyr-tRNA(Tyr) + 15 Val-tRNA(Val) => 1050 H+ + 1050 phosphate + 525 ADP + 525 GDP + 16 tRNA(Ala) + 5 tRNA(Arg) + 15 tRNA(Asn) + 17 tRNA(Asp) + tRNA(Cys) + 6 tRNA(Gln) + 24 tRNA(Glu) + 13 tRNA(Gly) + 12 tRNA(His) + 15 tRNA(Ile) + 32 tRNA(Leu) + 18 tRNA(Lys) + 6 tRNA(Met) + 11 tRNA(Phe) + 17 tRNA(Pro) + 15 tRNA(Ser) + 11 tRNA(Thr) + 4 tRNA(Trp) + 9 tRNA(Tyr) + 15 tRNA(Val) + YLR285W_peptide  (cytoplasm)

19137. r_YLR286C_peptide_translation
   2254 H2O + 1127 ATP + 1127 GTP + 58 Ala-tRNA(Ala) + 4 Arg-tRNA(Arg) + 23 Asn-tRNA(Asn) + 27 Asp-tRNA(Asp) + 12 Cys-tRNA(Cys) + 25 Gln-tRNA(Gln) + 21 Glu-tRNA(Glu) + 32 Gly-tRNA(Gly) + 2 His-tRNA(His) + 23 Ile-tRNA(Ile) + 51 Leu-tRNA(Leu) + 22 Lys-tRNA(Lys) + 4 Met-tRNA(Met) + 25 Phe-tRNA(Phe) + 14 Pro-tRNA(Pro) + 94 Ser-tRNA(Ser) + 81 Thr-tRNA(Thr) + 6 Trp-tRNA(Trp) + 20 Tyr-tRNA(Tyr) + 19 Val-tRNA(Val) => 2254 H+ + 2254 phosphate + 1127 ADP + 1127 GDP + 58 tRNA(Ala) + 4 tRNA(Arg) + 23 tRNA(Asn) + 27 tRNA(Asp) + 12 tRNA(Cys) + 25 tRNA(Gln) + 21 tRNA(Glu) + 32 tRNA(Gly) + 2 tRNA(His) + 23 tRNA(Ile) + 51 tRNA(Leu) + 22 tRNA(Lys) + 4 tRNA(Met) + 25 tRNA(Phe) + 14 tRNA(Pro) + 94 tRNA(Ser) + 81 tRNA(Thr) + 6 tRNA(Trp) + 20 tRNA(Tyr) + 19 tRNA(Val) + YLR286C_peptide  (cytoplasm)

19138. r_YLR295C_peptide_translation
   502 H2O + 251 ATP + 251 GTP + 9 Ala-tRNA(Ala) + 6 Arg-tRNA(Arg) + 8 Asn-tRNA(Asn) + 6 Asp-tRNA(Asp) + Cys-tRNA(Cys) + 5 Gln-tRNA(Gln) + 17 Glu-tRNA(Glu) + 3 Gly-tRNA(Gly) + 2 His-tRNA(His) + 5 Ile-tRNA(Ile) + 16 Leu-tRNA(Leu) + 7 Lys-tRNA(Lys) + 2 Met-tRNA(Met) + 2 Phe-tRNA(Phe) + 10 Pro-tRNA(Pro) + 7 Ser-tRNA(Ser) + 8 Thr-tRNA(Thr) + 2 Trp-tRNA(Trp) + 3 Tyr-tRNA(Tyr) + 6 Val-tRNA(Val) => 502 H+ + 502 phosphate + 251 ADP + 251 GDP + 9 tRNA(Ala) + 6 tRNA(Arg) + 8 tRNA(Asn) + 6 tRNA(Asp) + tRNA(Cys) + 5 tRNA(Gln) + 17 tRNA(Glu) + 3 tRNA(Gly) + 2 tRNA(His) + 5 tRNA(Ile) + 16 tRNA(Leu) + 7 tRNA(Lys) + 2 tRNA(Met) + 2 tRNA(Phe) + 10 tRNA(Pro) + 7 tRNA(Ser) + 8 tRNA(Thr) + 2 tRNA(Trp) + 3 tRNA(Tyr) + 6 tRNA(Val) + YLR295C_peptide  (cytoplasm)

19139. r_YLR299W_peptide_translation
   2646 H2O + 1323 ATP + 1323 GTP + 40 Ala-tRNA(Ala) + 26 Arg-tRNA(Arg) + 36 Asn-tRNA(Asn) + 46 Asp-tRNA(Asp) + 6 Cys-tRNA(Cys) + 13 Gln-tRNA(Gln) + 36 Glu-tRNA(Glu) + 51 Gly-tRNA(Gly) + 18 His-tRNA(His) + 39 Ile-tRNA(Ile) + 70 Leu-tRNA(Leu) + 39 Lys-tRNA(Lys) + 22 Met-tRNA(Met) + 27 Phe-tRNA(Phe) + 31 Pro-tRNA(Pro) + 55 Ser-tRNA(Ser) + 33 Thr-tRNA(Thr) + 11 Trp-tRNA(Trp) + 18 Tyr-tRNA(Tyr) + 44 Val-tRNA(Val) => 2646 H+ + 2646 phosphate + 1323 ADP + 1323 GDP + 40 tRNA(Ala) + 26 tRNA(Arg) + 36 tRNA(Asn) + 46 tRNA(Asp) + 6 tRNA(Cys) + 13 tRNA(Gln) + 36 tRNA(Glu) + 51 tRNA(Gly) + 18 tRNA(His) + 39 tRNA(Ile) + 70 tRNA(Leu) + 39 tRNA(Lys) + 22 tRNA(Met) + 27 tRNA(Phe) + 31 tRNA(Pro) + 55 tRNA(Ser) + 33 tRNA(Thr) + 11 tRNA(Trp) + 18 tRNA(Tyr) + 44 tRNA(Val) + YLR299W_peptide  (cytoplasm)

19140. r_YLR300W_peptide_translation
   1798 H2O + 899 ATP + 899 GTP + 27 Ala-tRNA(Ala) + 17 Arg-tRNA(Arg) + 28 Asn-tRNA(Asn) + 38 Asp-tRNA(Asp) + 8 Cys-tRNA(Cys) + 19 Gln-tRNA(Gln) + 27 Glu-tRNA(Glu) + 31 Gly-tRNA(Gly) + 11 His-tRNA(His) + 25 Ile-tRNA(Ile) + 41 Leu-tRNA(Leu) + 17 Lys-tRNA(Lys) + 7 Met-tRNA(Met) + 18 Phe-tRNA(Phe) + 16 Pro-tRNA(Pro) + 32 Ser-tRNA(Ser) + 22 Thr-tRNA(Thr) + 15 Trp-tRNA(Trp) + 27 Tyr-tRNA(Tyr) + 23 Val-tRNA(Val) => 1798 H+ + 1798 phosphate + 899 ADP + 899 GDP + 27 tRNA(Ala) + 17 tRNA(Arg) + 28 tRNA(Asn) + 38 tRNA(Asp) + 8 tRNA(Cys) + 19 tRNA(Gln) + 27 tRNA(Glu) + 31 tRNA(Gly) + 11 tRNA(His) + 25 tRNA(Ile) + 41 tRNA(Leu) + 17 tRNA(Lys) + 7 tRNA(Met) + 18 tRNA(Phe) + 16 tRNA(Pro) + 32 tRNA(Ser) + 22 tRNA(Thr) + 15 tRNA(Trp) + 27 tRNA(Tyr) + 23 tRNA(Val) + YLR300W_peptide  (cytoplasm)

19141. r_YLR303W_peptide_translation
   1782 H2O + 891 ATP + 891 GTP + 39 Ala-tRNA(Ala) + 12 Arg-tRNA(Arg) + 22 Asn-tRNA(Asn) + 21 Asp-tRNA(Asp) + Cys-tRNA(Cys) + 18 Gln-tRNA(Gln) + 27 Glu-tRNA(Glu) + 42 Gly-tRNA(Gly) + 16 His-tRNA(His) + 24 Ile-tRNA(Ile) + 35 Leu-tRNA(Leu) + 27 Lys-tRNA(Lys) + 3 Met-tRNA(Met) + 26 Phe-tRNA(Phe) + 22 Pro-tRNA(Pro) + 29 Ser-tRNA(Ser) + 24 Thr-tRNA(Thr) + 4 Trp-tRNA(Trp) + 20 Tyr-tRNA(Tyr) + 33 Val-tRNA(Val) => 1782 H+ + 1782 phosphate + 891 ADP + 891 GDP + 39 tRNA(Ala) + 12 tRNA(Arg) + 22 tRNA(Asn) + 21 tRNA(Asp) + tRNA(Cys) + 18 tRNA(Gln) + 27 tRNA(Glu) + 42 tRNA(Gly) + 16 tRNA(His) + 24 tRNA(Ile) + 35 tRNA(Leu) + 27 tRNA(Lys) + 3 tRNA(Met) + 26 tRNA(Phe) + 22 tRNA(Pro) + 29 tRNA(Ser) + 24 tRNA(Thr) + 4 tRNA(Trp) + 20 tRNA(Tyr) + 33 tRNA(Val) + YLR303W_peptide  (cytoplasm)

19142. r_YLR304C_peptide_translation
   3118 H2O + 1559 ATP + 1559 GTP + 67 Ala-tRNA(Ala) + 33 Arg-tRNA(Arg) + 42 Asn-tRNA(Asn) + 57 Asp-tRNA(Asp) + 7 Cys-tRNA(Cys) + 22 Gln-tRNA(Gln) + 37 Glu-tRNA(Glu) + 70 Gly-tRNA(Gly) + 17 His-tRNA(His) + 52 Ile-tRNA(Ile) + 61 Leu-tRNA(Leu) + 64 Lys-tRNA(Lys) + 17 Met-tRNA(Met) + 28 Phe-tRNA(Phe) + 42 Pro-tRNA(Pro) + 37 Ser-tRNA(Ser) + 47 Thr-tRNA(Thr) + 10 Trp-tRNA(Trp) + 23 Tyr-tRNA(Tyr) + 46 Val-tRNA(Val) => 3118 H+ + 3118 phosphate + 1559 ADP + 1559 GDP + 67 tRNA(Ala) + 33 tRNA(Arg) + 42 tRNA(Asn) + 57 tRNA(Asp) + 7 tRNA(Cys) + 22 tRNA(Gln) + 37 tRNA(Glu) + 70 tRNA(Gly) + 17 tRNA(His) + 52 tRNA(Ile) + 61 tRNA(Leu) + 64 tRNA(Lys) + 17 tRNA(Met) + 28 tRNA(Phe) + 42 tRNA(Pro) + 37 tRNA(Ser) + 47 tRNA(Thr) + 10 tRNA(Trp) + 23 tRNA(Tyr) + 46 tRNA(Val) + YLR304C_peptide  (cytoplasm)

19143. r_YLR305C_peptide_translation
   7606 H2O + 3803 ATP + 3803 GTP + 121 Ala-tRNA(Ala) + 75 Arg-tRNA(Arg) + 90 Asn-tRNA(Asn) + 99 Asp-tRNA(Asp) + 28 Cys-tRNA(Cys) + 66 Gln-tRNA(Gln) + 104 Glu-tRNA(Glu) + 80 Gly-tRNA(Gly) + 44 His-tRNA(His) + 147 Ile-tRNA(Ile) + 227 Leu-tRNA(Leu) + 127 Lys-tRNA(Lys) + 36 Met-tRNA(Met) + 107 Phe-tRNA(Phe) + 71 Pro-tRNA(Pro) + 177 Ser-tRNA(Ser) + 123 Thr-tRNA(Thr) + 16 Trp-tRNA(Trp) + 69 Tyr-tRNA(Tyr) + 94 Val-tRNA(Val) => 7606 H+ + 7606 phosphate + 3803 ADP + 3803 GDP + 121 tRNA(Ala) + 75 tRNA(Arg) + 90 tRNA(Asn) + 99 tRNA(Asp) + 28 tRNA(Cys) + 66 tRNA(Gln) + 104 tRNA(Glu) + 80 tRNA(Gly) + 44 tRNA(His) + 147 tRNA(Ile) + 227 tRNA(Leu) + 127 tRNA(Lys) + 36 tRNA(Met) + 107 tRNA(Phe) + 71 tRNA(Pro) + 177 tRNA(Ser) + 123 tRNA(Thr) + 16 tRNA(Trp) + 69 tRNA(Tyr) + 94 tRNA(Val) + YLR305C_peptide  (cytoplasm)

19144. r_YLR307W_peptide_translation
   1210 H2O + 605 ATP + 605 GTP + 15 Ala-tRNA(Ala) + 13 Arg-tRNA(Arg) + 14 Asn-tRNA(Asn) + 23 Asp-tRNA(Asp) + 7 Cys-tRNA(Cys) + 11 Gln-tRNA(Gln) + 21 Glu-tRNA(Glu) + 17 Gly-tRNA(Gly) + 6 His-tRNA(His) + 26 Ile-tRNA(Ile) + 27 Leu-tRNA(Leu) + 14 Lys-tRNA(Lys) + 6 Met-tRNA(Met) + 17 Phe-tRNA(Phe) + 16 Pro-tRNA(Pro) + 12 Ser-tRNA(Ser) + 24 Thr-tRNA(Thr) + 8 Trp-tRNA(Trp) + 11 Tyr-tRNA(Tyr) + 14 Val-tRNA(Val) => 1210 H+ + 1210 phosphate + 605 ADP + 605 GDP + 15 tRNA(Ala) + 13 tRNA(Arg) + 14 tRNA(Asn) + 23 tRNA(Asp) + 7 tRNA(Cys) + 11 tRNA(Gln) + 21 tRNA(Glu) + 17 tRNA(Gly) + 6 tRNA(His) + 26 tRNA(Ile) + 27 tRNA(Leu) + 14 tRNA(Lys) + 6 tRNA(Met) + 17 tRNA(Phe) + 16 tRNA(Pro) + 12 tRNA(Ser) + 24 tRNA(Thr) + 8 tRNA(Trp) + 11 tRNA(Tyr) + 14 tRNA(Val) + YLR307W_peptide  (cytoplasm)

19145. r_YLR308W_peptide_translation
   1254 H2O + 627 ATP + 627 GTP + 13 Ala-tRNA(Ala) + 10 Arg-tRNA(Arg) + 16 Asn-tRNA(Asn) + 28 Asp-tRNA(Asp) + 8 Cys-tRNA(Cys) + 17 Gln-tRNA(Gln) + 14 Glu-tRNA(Glu) + 16 Gly-tRNA(Gly) + 14 His-tRNA(His) + 26 Ile-tRNA(Ile) + 28 Leu-tRNA(Leu) + 15 Lys-tRNA(Lys) + 4 Met-tRNA(Met) + 15 Phe-tRNA(Phe) + 15 Pro-tRNA(Pro) + 22 Ser-tRNA(Ser) + 20 Thr-tRNA(Thr) + 9 Trp-tRNA(Trp) + 8 Tyr-tRNA(Tyr) + 15 Val-tRNA(Val) => 1254 H+ + 1254 phosphate + 627 ADP + 627 GDP + 13 tRNA(Ala) + 10 tRNA(Arg) + 16 tRNA(Asn) + 28 tRNA(Asp) + 8 tRNA(Cys) + 17 tRNA(Gln) + 14 tRNA(Glu) + 16 tRNA(Gly) + 14 tRNA(His) + 26 tRNA(Ile) + 28 tRNA(Leu) + 15 tRNA(Lys) + 4 tRNA(Met) + 15 tRNA(Phe) + 15 tRNA(Pro) + 22 tRNA(Ser) + 20 tRNA(Thr) + 9 tRNA(Trp) + 8 tRNA(Tyr) + 15 tRNA(Val) + YLR308W_peptide  (cytoplasm)

19146. r_YLR328W_peptide_translation
   1610 H2O + 805 ATP + 805 GTP + 21 Ala-tRNA(Ala) + 25 Arg-tRNA(Arg) + 14 Asn-tRNA(Asn) + 28 Asp-tRNA(Asp) + 4 Cys-tRNA(Cys) + 15 Gln-tRNA(Gln) + 28 Glu-tRNA(Glu) + 19 Gly-tRNA(Gly) + 21 His-tRNA(His) + 30 Ile-tRNA(Ile) + 34 Leu-tRNA(Leu) + 25 Lys-tRNA(Lys) + 10 Met-tRNA(Met) + 11 Phe-tRNA(Phe) + 26 Pro-tRNA(Pro) + 33 Ser-tRNA(Ser) + 15 Thr-tRNA(Thr) + 3 Trp-tRNA(Trp) + 16 Tyr-tRNA(Tyr) + 24 Val-tRNA(Val) => 1610 H+ + 1610 phosphate + 805 ADP + 805 GDP + 21 tRNA(Ala) + 25 tRNA(Arg) + 14 tRNA(Asn) + 28 tRNA(Asp) + 4 tRNA(Cys) + 15 tRNA(Gln) + 28 tRNA(Glu) + 19 tRNA(Gly) + 21 tRNA(His) + 30 tRNA(Ile) + 34 tRNA(Leu) + 25 tRNA(Lys) + 10 tRNA(Met) + 11 tRNA(Phe) + 26 tRNA(Pro) + 33 tRNA(Ser) + 15 tRNA(Thr) + 3 tRNA(Trp) + 16 tRNA(Tyr) + 24 tRNA(Val) + YLR328W_peptide  (cytoplasm)

19147. r_YLR342W_peptide_translation
   7510 H2O + 3755 ATP + 3755 GTP + 138 Ala-tRNA(Ala) + 102 Arg-tRNA(Arg) + 77 Asn-tRNA(Asn) + 89 Asp-tRNA(Asp) + 33 Cys-tRNA(Cys) + 80 Gln-tRNA(Gln) + 100 Glu-tRNA(Glu) + 118 Gly-tRNA(Gly) + 43 His-tRNA(His) + 134 Ile-tRNA(Ile) + 175 Leu-tRNA(Leu) + 82 Lys-tRNA(Lys) + 56 Met-tRNA(Met) + 115 Phe-tRNA(Phe) + 86 Pro-tRNA(Pro) + 114 Ser-tRNA(Ser) + 102 Thr-tRNA(Thr) + 37 Trp-tRNA(Trp) + 99 Tyr-tRNA(Tyr) + 97 Val-tRNA(Val) => 7510 H+ + 7510 phosphate + 3755 ADP + 3755 GDP + 138 tRNA(Ala) + 102 tRNA(Arg) + 77 tRNA(Asn) + 89 tRNA(Asp) + 33 tRNA(Cys) + 80 tRNA(Gln) + 100 tRNA(Glu) + 118 tRNA(Gly) + 43 tRNA(His) + 134 tRNA(Ile) + 175 tRNA(Leu) + 82 tRNA(Lys) + 56 tRNA(Met) + 115 tRNA(Phe) + 86 tRNA(Pro) + 114 tRNA(Ser) + 102 tRNA(Thr) + 37 tRNA(Trp) + 99 tRNA(Tyr) + 97 tRNA(Val) + YLR342W_peptide  (cytoplasm)

19148. r_YLR345W_peptide_translation
   2042 H2O + 1021 ATP + 1021 GTP + 22 Ala-tRNA(Ala) + 27 Arg-tRNA(Arg) + 29 Asn-tRNA(Asn) + 32 Asp-tRNA(Asp) + 6 Cys-tRNA(Cys) + 16 Gln-tRNA(Gln) + 38 Glu-tRNA(Glu) + 24 Gly-tRNA(Gly) + 14 His-tRNA(His) + 35 Ile-tRNA(Ile) + 55 Leu-tRNA(Leu) + 35 Lys-tRNA(Lys) + 15 Met-tRNA(Met) + 21 Phe-tRNA(Phe) + 17 Pro-tRNA(Pro) + 39 Ser-tRNA(Ser) + 27 Thr-tRNA(Thr) + 3 Trp-tRNA(Trp) + 21 Tyr-tRNA(Tyr) + 34 Val-tRNA(Val) => 2042 H+ + 2042 phosphate + 1021 ADP + 1021 GDP + 22 tRNA(Ala) + 27 tRNA(Arg) + 29 tRNA(Asn) + 32 tRNA(Asp) + 6 tRNA(Cys) + 16 tRNA(Gln) + 38 tRNA(Glu) + 24 tRNA(Gly) + 14 tRNA(His) + 35 tRNA(Ile) + 55 tRNA(Leu) + 35 tRNA(Lys) + 15 tRNA(Met) + 21 tRNA(Phe) + 17 tRNA(Pro) + 39 tRNA(Ser) + 27 tRNA(Thr) + 3 tRNA(Trp) + 21 tRNA(Tyr) + 34 tRNA(Val) + YLR345W_peptide  (cytoplasm)

19149. r_YLR348C_peptide_translation
   1198 H2O + 599 ATP + 599 GTP + 30 Ala-tRNA(Ala) + 15 Arg-tRNA(Arg) + 14 Asn-tRNA(Asn) + 12 Asp-tRNA(Asp) + 3 Cys-tRNA(Cys) + 7 Gln-tRNA(Gln) + 10 Glu-tRNA(Glu) + 24 Gly-tRNA(Gly) + 4 His-tRNA(His) + 13 Ile-tRNA(Ile) + 31 Leu-tRNA(Leu) + 21 Lys-tRNA(Lys) + 15 Met-tRNA(Met) + 14 Phe-tRNA(Phe) + 14 Pro-tRNA(Pro) + 15 Ser-tRNA(Ser) + 20 Thr-tRNA(Thr) + 4 Trp-tRNA(Trp) + 13 Tyr-tRNA(Tyr) + 20 Val-tRNA(Val) => 1198 H+ + 1198 phosphate + 599 ADP + 599 GDP + 30 tRNA(Ala) + 15 tRNA(Arg) + 14 tRNA(Asn) + 12 tRNA(Asp) + 3 tRNA(Cys) + 7 tRNA(Gln) + 10 tRNA(Glu) + 24 tRNA(Gly) + 4 tRNA(His) + 13 tRNA(Ile) + 31 tRNA(Leu) + 21 tRNA(Lys) + 15 tRNA(Met) + 14 tRNA(Phe) + 14 tRNA(Pro) + 15 tRNA(Ser) + 20 tRNA(Thr) + 4 tRNA(Trp) + 13 tRNA(Tyr) + 20 tRNA(Val) + YLR348C_peptide  (cytoplasm)

19150. r_YLR351C_peptide_translation
   1170 H2O + 585 ATP + 585 GTP + 21 Ala-tRNA(Ala) + 13 Arg-tRNA(Arg) + 12 Asn-tRNA(Asn) + 16 Asp-tRNA(Asp) + 3 Cys-tRNA(Cys) + 10 Gln-tRNA(Gln) + 18 Glu-tRNA(Glu) + 15 Gly-tRNA(Gly) + 8 His-tRNA(His) + 21 Ile-tRNA(Ile) + 22 Leu-tRNA(Leu) + 21 Lys-tRNA(Lys) + 8 Met-tRNA(Met) + 14 Phe-tRNA(Phe) + 17 Pro-tRNA(Pro) + 26 Ser-tRNA(Ser) + 14 Thr-tRNA(Thr) + Trp-tRNA(Trp) + 11 Tyr-tRNA(Tyr) + 21 Val-tRNA(Val) => 1170 H+ + 1170 phosphate + 585 ADP + 585 GDP + 21 tRNA(Ala) + 13 tRNA(Arg) + 12 tRNA(Asn) + 16 tRNA(Asp) + 3 tRNA(Cys) + 10 tRNA(Gln) + 18 tRNA(Glu) + 15 tRNA(Gly) + 8 tRNA(His) + 21 tRNA(Ile) + 22 tRNA(Leu) + 21 tRNA(Lys) + 8 tRNA(Met) + 14 tRNA(Phe) + 17 tRNA(Pro) + 26 tRNA(Ser) + 14 tRNA(Thr) + tRNA(Trp) + 11 tRNA(Tyr) + 21 tRNA(Val) + YLR351C_peptide  (cytoplasm)

19151. r_YLR354C_peptide_translation
   1346 H2O + 673 ATP + 673 GTP + 31 Ala-tRNA(Ala) + 10 Arg-tRNA(Arg) + 9 Asn-tRNA(Asn) + 21 Asp-tRNA(Asp) + 2 Cys-tRNA(Cys) + 12 Gln-tRNA(Gln) + 27 Glu-tRNA(Glu) + 19 Gly-tRNA(Gly) + 3 His-tRNA(His) + 24 Ile-tRNA(Ile) + 27 Leu-tRNA(Leu) + 36 Lys-tRNA(Lys) + 5 Met-tRNA(Met) + 14 Phe-tRNA(Phe) + 11 Pro-tRNA(Pro) + 25 Ser-tRNA(Ser) + 21 Thr-tRNA(Thr) + 2 Trp-tRNA(Trp) + 11 Tyr-tRNA(Tyr) + 26 Val-tRNA(Val) => 1346 H+ + 1346 phosphate + 673 ADP + 673 GDP + 31 tRNA(Ala) + 10 tRNA(Arg) + 9 tRNA(Asn) + 21 tRNA(Asp) + 2 tRNA(Cys) + 12 tRNA(Gln) + 27 tRNA(Glu) + 19 tRNA(Gly) + 3 tRNA(His) + 24 tRNA(Ile) + 27 tRNA(Leu) + 36 tRNA(Lys) + 5 tRNA(Met) + 14 tRNA(Phe) + 11 tRNA(Pro) + 25 tRNA(Ser) + 21 tRNA(Thr) + 2 tRNA(Trp) + 11 tRNA(Tyr) + 26 tRNA(Val) + YLR354C_peptide  (cytoplasm)

19152. r_YLR355C_peptide_translation
   1586 H2O + 793 ATP + 793 GTP + 33 Ala-tRNA(Ala) + 26 Arg-tRNA(Arg) + 18 Asn-tRNA(Asn) + 20 Asp-tRNA(Asp) + 3 Cys-tRNA(Cys) + 12 Gln-tRNA(Gln) + 26 Glu-tRNA(Glu) + 34 Gly-tRNA(Gly) + 5 His-tRNA(His) + 18 Ile-tRNA(Ile) + 34 Leu-tRNA(Leu) + 28 Lys-tRNA(Lys) + 9 Met-tRNA(Met) + 16 Phe-tRNA(Phe) + 16 Pro-tRNA(Pro) + 22 Ser-tRNA(Ser) + 26 Thr-tRNA(Thr) + 7 Trp-tRNA(Trp) + 19 Tyr-tRNA(Tyr) + 24 Val-tRNA(Val) => 1586 H+ + 1586 phosphate + 793 ADP + 793 GDP + 33 tRNA(Ala) + 26 tRNA(Arg) + 18 tRNA(Asn) + 20 tRNA(Asp) + 3 tRNA(Cys) + 12 tRNA(Gln) + 26 tRNA(Glu) + 34 tRNA(Gly) + 5 tRNA(His) + 18 tRNA(Ile) + 34 tRNA(Leu) + 28 tRNA(Lys) + 9 tRNA(Met) + 16 tRNA(Phe) + 16 tRNA(Pro) + 22 tRNA(Ser) + 26 tRNA(Thr) + 7 tRNA(Trp) + 19 tRNA(Tyr) + 24 tRNA(Val) + YLR355C_peptide  (cytoplasm)

19153. r_YLR359W_peptide_translation
   1934 H2O + 967 ATP + 967 GTP + 46 Ala-tRNA(Ala) + 31 Arg-tRNA(Arg) + 19 Asn-tRNA(Asn) + 28 Asp-tRNA(Asp) + 4 Cys-tRNA(Cys) + 18 Gln-tRNA(Gln) + 37 Glu-tRNA(Glu) + 20 Gly-tRNA(Gly) + 12 His-tRNA(His) + 30 Ile-tRNA(Ile) + 50 Leu-tRNA(Leu) + 27 Lys-tRNA(Lys) + 12 Met-tRNA(Met) + 22 Phe-tRNA(Phe) + 17 Pro-tRNA(Pro) + 29 Ser-tRNA(Ser) + 29 Thr-tRNA(Thr) + 7 Trp-tRNA(Trp) + 10 Tyr-tRNA(Tyr) + 35 Val-tRNA(Val) => 1934 H+ + 1934 phosphate + 967 ADP + 967 GDP + 46 tRNA(Ala) + 31 tRNA(Arg) + 19 tRNA(Asn) + 28 tRNA(Asp) + 4 tRNA(Cys) + 18 tRNA(Gln) + 37 tRNA(Glu) + 20 tRNA(Gly) + 12 tRNA(His) + 30 tRNA(Ile) + 50 tRNA(Leu) + 27 tRNA(Lys) + 12 tRNA(Met) + 22 tRNA(Phe) + 17 tRNA(Pro) + 29 tRNA(Ser) + 29 tRNA(Thr) + 7 tRNA(Trp) + 10 tRNA(Tyr) + 35 tRNA(Val) + YLR359W_peptide  (cytoplasm)

19154. r_YLR372W_peptide_translation
   1386 H2O + 693 ATP + 693 GTP + 21 Ala-tRNA(Ala) + 7 Arg-tRNA(Arg) + 12 Asn-tRNA(Asn) + 4 Asp-tRNA(Asp) + 5 Cys-tRNA(Cys) + 11 Gln-tRNA(Gln) + 12 Glu-tRNA(Glu) + 19 Gly-tRNA(Gly) + 10 His-tRNA(His) + 27 Ile-tRNA(Ile) + 44 Leu-tRNA(Leu) + 22 Lys-tRNA(Lys) + 5 Met-tRNA(Met) + 26 Phe-tRNA(Phe) + 8 Pro-tRNA(Pro) + 30 Ser-tRNA(Ser) + 23 Thr-tRNA(Thr) + 8 Trp-tRNA(Trp) + 24 Tyr-tRNA(Tyr) + 28 Val-tRNA(Val) => 1386 H+ + 1386 phosphate + 693 ADP + 693 GDP + 21 tRNA(Ala) + 7 tRNA(Arg) + 12 tRNA(Asn) + 4 tRNA(Asp) + 5 tRNA(Cys) + 11 tRNA(Gln) + 12 tRNA(Glu) + 19 tRNA(Gly) + 10 tRNA(His) + 27 tRNA(Ile) + 44 tRNA(Leu) + 22 tRNA(Lys) + 5 tRNA(Met) + 26 tRNA(Phe) + 8 tRNA(Pro) + 30 tRNA(Ser) + 23 tRNA(Thr) + 8 tRNA(Trp) + 24 tRNA(Tyr) + 28 tRNA(Val) + YLR372W_peptide  (cytoplasm)

19155. r_YLR377C_peptide_translation
   1398 H2O + 699 ATP + 699 GTP + 23 Ala-tRNA(Ala) + 15 Arg-tRNA(Arg) + 19 Asn-tRNA(Asn) + 24 Asp-tRNA(Asp) + 5 Cys-tRNA(Cys) + 11 Gln-tRNA(Gln) + 16 Glu-tRNA(Glu) + 30 Gly-tRNA(Gly) + 8 His-tRNA(His) + 25 Ile-tRNA(Ile) + 34 Leu-tRNA(Leu) + 18 Lys-tRNA(Lys) + 8 Met-tRNA(Met) + 20 Phe-tRNA(Phe) + 15 Pro-tRNA(Pro) + 24 Ser-tRNA(Ser) + 21 Thr-tRNA(Thr) + 2 Trp-tRNA(Trp) + 9 Tyr-tRNA(Tyr) + 22 Val-tRNA(Val) => 1398 H+ + 1398 phosphate + 699 ADP + 699 GDP + 23 tRNA(Ala) + 15 tRNA(Arg) + 19 tRNA(Asn) + 24 tRNA(Asp) + 5 tRNA(Cys) + 11 tRNA(Gln) + 16 tRNA(Glu) + 30 tRNA(Gly) + 8 tRNA(His) + 25 tRNA(Ile) + 34 tRNA(Leu) + 18 tRNA(Lys) + 8 tRNA(Met) + 20 tRNA(Phe) + 15 tRNA(Pro) + 24 tRNA(Ser) + 21 tRNA(Thr) + 2 tRNA(Trp) + 9 tRNA(Tyr) + 22 tRNA(Val) + YLR377C_peptide  (cytoplasm)

19156. r_YLR382C_peptide_translation
   3582 H2O + 1791 ATP + 1791 GTP + 49 Ala-tRNA(Ala) + 35 Arg-tRNA(Arg) + 47 Asn-tRNA(Asn) + 51 Asp-tRNA(Asp) + 12 Cys-tRNA(Cys) + 34 Gln-tRNA(Gln) + 56 Glu-tRNA(Glu) + 47 Gly-tRNA(Gly) + 16 His-tRNA(His) + 60 Ile-tRNA(Ile) + 71 Leu-tRNA(Leu) + 80 Lys-tRNA(Lys) + 25 Met-tRNA(Met) + 46 Phe-tRNA(Phe) + 54 Pro-tRNA(Pro) + 59 Ser-tRNA(Ser) + 46 Thr-tRNA(Thr) + 19 Trp-tRNA(Trp) + 27 Tyr-tRNA(Tyr) + 61 Val-tRNA(Val) => 3582 H+ + 3582 phosphate + 1791 ADP + 1791 GDP + 49 tRNA(Ala) + 35 tRNA(Arg) + 47 tRNA(Asn) + 51 tRNA(Asp) + 12 tRNA(Cys) + 34 tRNA(Gln) + 56 tRNA(Glu) + 47 tRNA(Gly) + 16 tRNA(His) + 60 tRNA(Ile) + 71 tRNA(Leu) + 80 tRNA(Lys) + 25 tRNA(Met) + 46 tRNA(Phe) + 54 tRNA(Pro) + 59 tRNA(Ser) + 46 tRNA(Thr) + 19 tRNA(Trp) + 27 tRNA(Tyr) + 61 tRNA(Val) + YLR382C_peptide  (cytoplasm)

19157. r_YLR386W_peptide_translation
   3526 H2O + 1763 ATP + 1763 GTP + 46 Ala-tRNA(Ala) + 37 Arg-tRNA(Arg) + 56 Asn-tRNA(Asn) + 59 Asp-tRNA(Asp) + 13 Cys-tRNA(Cys) + 36 Gln-tRNA(Gln) + 56 Glu-tRNA(Glu) + 31 Gly-tRNA(Gly) + 15 His-tRNA(His) + 68 Ile-tRNA(Ile) + 125 Leu-tRNA(Leu) + 56 Lys-tRNA(Lys) + 21 Met-tRNA(Met) + 34 Phe-tRNA(Phe) + 31 Pro-tRNA(Pro) + 81 Ser-tRNA(Ser) + 40 Thr-tRNA(Thr) + 5 Trp-tRNA(Trp) + 28 Tyr-tRNA(Tyr) + 43 Val-tRNA(Val) => 3526 H+ + 3526 phosphate + 1763 ADP + 1763 GDP + 46 tRNA(Ala) + 37 tRNA(Arg) + 56 tRNA(Asn) + 59 tRNA(Asp) + 13 tRNA(Cys) + 36 tRNA(Gln) + 56 tRNA(Glu) + 31 tRNA(Gly) + 15 tRNA(His) + 68 tRNA(Ile) + 125 tRNA(Leu) + 56 tRNA(Lys) + 21 tRNA(Met) + 34 tRNA(Phe) + 31 tRNA(Pro) + 81 tRNA(Ser) + 40 tRNA(Thr) + 5 tRNA(Trp) + 28 tRNA(Tyr) + 43 tRNA(Val) + YLR386W_peptide  (cytoplasm)

19158. r_YLR393W_peptide_translation
   1122 H2O + 561 ATP + 561 GTP + 19 Ala-tRNA(Ala) + 15 Arg-tRNA(Arg) + 11 Asn-tRNA(Asn) + 14 Asp-tRNA(Asp) + 3 Cys-tRNA(Cys) + 15 Gln-tRNA(Gln) + 15 Glu-tRNA(Glu) + 13 Gly-tRNA(Gly) + 3 His-tRNA(His) + 10 Ile-tRNA(Ile) + 25 Leu-tRNA(Leu) + 27 Lys-tRNA(Lys) + 8 Met-tRNA(Met) + 19 Phe-tRNA(Phe) + 11 Pro-tRNA(Pro) + 23 Ser-tRNA(Ser) + 16 Thr-tRNA(Thr) + 6 Trp-tRNA(Trp) + 9 Tyr-tRNA(Tyr) + 18 Val-tRNA(Val) => 1122 H+ + 1122 phosphate + 561 ADP + 561 GDP + 19 tRNA(Ala) + 15 tRNA(Arg) + 11 tRNA(Asn) + 14 tRNA(Asp) + 3 tRNA(Cys) + 15 tRNA(Gln) + 15 tRNA(Glu) + 13 tRNA(Gly) + 3 tRNA(His) + 10 tRNA(Ile) + 25 tRNA(Leu) + 27 tRNA(Lys) + 8 tRNA(Met) + 19 tRNA(Phe) + 11 tRNA(Pro) + 23 tRNA(Ser) + 16 tRNA(Thr) + 6 tRNA(Trp) + 9 tRNA(Tyr) + 18 tRNA(Val) + YLR393W_peptide  (cytoplasm)

19159. r_YLR395C_peptide_translation
   318 H2O + 159 ATP + 159 GTP + 6 Ala-tRNA(Ala) + 5 Arg-tRNA(Arg) + 2 Asn-tRNA(Asn) + Asp-tRNA(Asp) + 2 Cys-tRNA(Cys) + 3 Gln-tRNA(Gln) + Glu-tRNA(Glu) + 5 Gly-tRNA(Gly) + 2 His-tRNA(His) + 6 Ile-tRNA(Ile) + 3 Leu-tRNA(Leu) + 8 Lys-tRNA(Lys) + 5 Met-tRNA(Met) + 8 Phe-tRNA(Phe) + 4 Pro-tRNA(Pro) + 5 Ser-tRNA(Ser) + 4 Thr-tRNA(Thr) + 3 Tyr-tRNA(Tyr) + 6 Val-tRNA(Val) => 318 H+ + 318 phosphate + 159 ADP + 159 GDP + 6 tRNA(Ala) + 5 tRNA(Arg) + 2 tRNA(Asn) + tRNA(Asp) + 2 tRNA(Cys) + 3 tRNA(Gln) + tRNA(Glu) + 5 tRNA(Gly) + 2 tRNA(His) + 6 tRNA(Ile) + 3 tRNA(Leu) + 8 tRNA(Lys) + 5 tRNA(Met) + 8 tRNA(Phe) + 4 tRNA(Pro) + 5 tRNA(Ser) + 4 tRNA(Thr) + 3 tRNA(Tyr) + 6 tRNA(Val) + YLR395C_peptide  (cytoplasm)

19160. r_YLR410W_peptide_translation
   4590 H2O + 2295 ATP + 2295 GTP + 56 Ala-tRNA(Ala) + 54 Arg-tRNA(Arg) + 67 Asn-tRNA(Asn) + 72 Asp-tRNA(Asp) + 11 Cys-tRNA(Cys) + 35 Gln-tRNA(Gln) + 82 Glu-tRNA(Glu) + 56 Gly-tRNA(Gly) + 26 His-tRNA(His) + 76 Ile-tRNA(Ile) + 100 Leu-tRNA(Leu) + 113 Lys-tRNA(Lys) + 30 Met-tRNA(Met) + 46 Phe-tRNA(Phe) + 65 Pro-tRNA(Pro) + 101 Ser-tRNA(Ser) + 58 Thr-tRNA(Thr) + 10 Trp-tRNA(Trp) + 28 Tyr-tRNA(Tyr) + 61 Val-tRNA(Val) => 4590 H+ + 4590 phosphate + 2295 ADP + 2295 GDP + 56 tRNA(Ala) + 54 tRNA(Arg) + 67 tRNA(Asn) + 72 tRNA(Asp) + 11 tRNA(Cys) + 35 tRNA(Gln) + 82 tRNA(Glu) + 56 tRNA(Gly) + 26 tRNA(His) + 76 tRNA(Ile) + 100 tRNA(Leu) + 113 tRNA(Lys) + 30 tRNA(Met) + 46 tRNA(Phe) + 65 tRNA(Pro) + 101 tRNA(Ser) + 58 tRNA(Thr) + 10 tRNA(Trp) + 28 tRNA(Tyr) + 61 tRNA(Val) + YLR410W_peptide  (cytoplasm)

19161. r_YLR420W_peptide_translation
   1462 H2O + 731 ATP + 731 GTP + 33 Ala-tRNA(Ala) + 6 Arg-tRNA(Arg) + 17 Asn-tRNA(Asn) + 23 Asp-tRNA(Asp) + 6 Cys-tRNA(Cys) + 12 Gln-tRNA(Gln) + 22 Glu-tRNA(Glu) + 18 Gly-tRNA(Gly) + 12 His-tRNA(His) + 25 Ile-tRNA(Ile) + 29 Leu-tRNA(Leu) + 33 Lys-tRNA(Lys) + 7 Met-tRNA(Met) + 19 Phe-tRNA(Phe) + 23 Pro-tRNA(Pro) + 22 Ser-tRNA(Ser) + 16 Thr-tRNA(Thr) + 3 Trp-tRNA(Trp) + 10 Tyr-tRNA(Tyr) + 29 Val-tRNA(Val) => 1462 H+ + 1462 phosphate + 731 ADP + 731 GDP + 33 tRNA(Ala) + 6 tRNA(Arg) + 17 tRNA(Asn) + 23 tRNA(Asp) + 6 tRNA(Cys) + 12 tRNA(Gln) + 22 tRNA(Glu) + 18 tRNA(Gly) + 12 tRNA(His) + 25 tRNA(Ile) + 29 tRNA(Leu) + 33 tRNA(Lys) + 7 tRNA(Met) + 19 tRNA(Phe) + 23 tRNA(Pro) + 22 tRNA(Ser) + 16 tRNA(Thr) + 3 tRNA(Trp) + 10 tRNA(Tyr) + 29 tRNA(Val) + YLR420W_peptide  (cytoplasm)

19162. r_YLR432W_peptide_translation
   2098 H2O + 1049 ATP + 1049 GTP + 36 Ala-tRNA(Ala) + 21 Arg-tRNA(Arg) + 28 Asn-tRNA(Asn) + 27 Asp-tRNA(Asp) + 7 Cys-tRNA(Cys) + 22 Gln-tRNA(Gln) + 27 Glu-tRNA(Glu) + 53 Gly-tRNA(Gly) + 7 His-tRNA(His) + 32 Ile-tRNA(Ile) + 49 Leu-tRNA(Leu) + 33 Lys-tRNA(Lys) + 21 Met-tRNA(Met) + 20 Phe-tRNA(Phe) + 16 Pro-tRNA(Pro) + 40 Ser-tRNA(Ser) + 35 Thr-tRNA(Thr) + Trp-tRNA(Trp) + 13 Tyr-tRNA(Tyr) + 36 Val-tRNA(Val) => 2098 H+ + 2098 phosphate + 1049 ADP + 1049 GDP + 36 tRNA(Ala) + 21 tRNA(Arg) + 28 tRNA(Asn) + 27 tRNA(Asp) + 7 tRNA(Cys) + 22 tRNA(Gln) + 27 tRNA(Glu) + 53 tRNA(Gly) + 7 tRNA(His) + 32 tRNA(Ile) + 49 tRNA(Leu) + 33 tRNA(Lys) + 21 tRNA(Met) + 20 tRNA(Phe) + 16 tRNA(Pro) + 40 tRNA(Ser) + 35 tRNA(Thr) + tRNA(Trp) + 13 tRNA(Tyr) + 36 tRNA(Val) + YLR432W_peptide  (cytoplasm)

19163. r_YLR438W_peptide_translation
   1702 H2O + 851 ATP + 851 GTP + 43 Ala-tRNA(Ala) + 12 Arg-tRNA(Arg) + 13 Asn-tRNA(Asn) + 19 Asp-tRNA(Asp) + 8 Cys-tRNA(Cys) + 13 Gln-tRNA(Gln) + 25 Glu-tRNA(Glu) + 33 Gly-tRNA(Gly) + 20 His-tRNA(His) + 30 Ile-tRNA(Ile) + 44 Leu-tRNA(Leu) + 27 Lys-tRNA(Lys) + 7 Met-tRNA(Met) + 17 Phe-tRNA(Phe) + 22 Pro-tRNA(Pro) + 29 Ser-tRNA(Ser) + 20 Thr-tRNA(Thr) + 4 Trp-tRNA(Trp) + 11 Tyr-tRNA(Tyr) + 28 Val-tRNA(Val) => 1702 H+ + 1702 phosphate + 851 ADP + 851 GDP + 43 tRNA(Ala) + 12 tRNA(Arg) + 13 tRNA(Asn) + 19 tRNA(Asp) + 8 tRNA(Cys) + 13 tRNA(Gln) + 25 tRNA(Glu) + 33 tRNA(Gly) + 20 tRNA(His) + 30 tRNA(Ile) + 44 tRNA(Leu) + 27 tRNA(Lys) + 7 tRNA(Met) + 17 tRNA(Phe) + 22 tRNA(Pro) + 29 tRNA(Ser) + 20 tRNA(Thr) + 4 tRNA(Trp) + 11 tRNA(Tyr) + 28 tRNA(Val) + YLR438W_peptide  (cytoplasm)

19164. r_YLR446W_peptide_translation
   1738 H2O + 869 ATP + 869 GTP + 26 Ala-tRNA(Ala) + 12 Arg-tRNA(Arg) + 33 Asn-tRNA(Asn) + 15 Asp-tRNA(Asp) + 11 Cys-tRNA(Cys) + 18 Gln-tRNA(Gln) + 28 Glu-tRNA(Glu) + 19 Gly-tRNA(Gly) + 9 His-tRNA(His) + 47 Ile-tRNA(Ile) + 42 Leu-tRNA(Leu) + 22 Lys-tRNA(Lys) + 7 Met-tRNA(Met) + 28 Phe-tRNA(Phe) + 16 Pro-tRNA(Pro) + 33 Ser-tRNA(Ser) + 23 Thr-tRNA(Thr) + 3 Trp-tRNA(Trp) + 17 Tyr-tRNA(Tyr) + 25 Val-tRNA(Val) => 1738 H+ + 1738 phosphate + 869 ADP + 869 GDP + 26 tRNA(Ala) + 12 tRNA(Arg) + 33 tRNA(Asn) + 15 tRNA(Asp) + 11 tRNA(Cys) + 18 tRNA(Gln) + 28 tRNA(Glu) + 19 tRNA(Gly) + 9 tRNA(His) + 47 tRNA(Ile) + 42 tRNA(Leu) + 22 tRNA(Lys) + 7 tRNA(Met) + 28 tRNA(Phe) + 16 tRNA(Pro) + 33 tRNA(Ser) + 23 tRNA(Thr) + 3 tRNA(Trp) + 17 tRNA(Tyr) + 25 tRNA(Val) + YLR446W_peptide  (cytoplasm)

19165. r_YLR447C_peptide_translation
   1386 H2O + 693 ATP + 693 GTP + 20 Ala-tRNA(Ala) + 15 Arg-tRNA(Arg) + 22 Asn-tRNA(Asn) + 24 Asp-tRNA(Asp) + 6 Cys-tRNA(Cys) + 16 Gln-tRNA(Gln) + 28 Glu-tRNA(Glu) + 16 Gly-tRNA(Gly) + 5 His-tRNA(His) + 24 Ile-tRNA(Ile) + 38 Leu-tRNA(Leu) + 12 Lys-tRNA(Lys) + 9 Met-tRNA(Met) + 17 Phe-tRNA(Phe) + 9 Pro-tRNA(Pro) + 24 Ser-tRNA(Ser) + 22 Thr-tRNA(Thr) + 4 Trp-tRNA(Trp) + 21 Tyr-tRNA(Tyr) + 14 Val-tRNA(Val) => 1386 H+ + 1386 phosphate + 693 ADP + 693 GDP + 20 tRNA(Ala) + 15 tRNA(Arg) + 22 tRNA(Asn) + 24 tRNA(Asp) + 6 tRNA(Cys) + 16 tRNA(Gln) + 28 tRNA(Glu) + 16 tRNA(Gly) + 5 tRNA(His) + 24 tRNA(Ile) + 38 tRNA(Leu) + 12 tRNA(Lys) + 9 tRNA(Met) + 17 tRNA(Phe) + 9 tRNA(Pro) + 24 tRNA(Ser) + 22 tRNA(Thr) + 4 tRNA(Trp) + 21 tRNA(Tyr) + 14 tRNA(Val) + YLR447C_peptide  (cytoplasm)

19166. r_YLR450W_peptide_translation
   4186 H2O + 2093 ATP + 2093 GTP + 77 Ala-tRNA(Ala) + 37 Arg-tRNA(Arg) + 55 Asn-tRNA(Asn) + 44 Asp-tRNA(Asp) + 19 Cys-tRNA(Cys) + 29 Gln-tRNA(Gln) + 51 Glu-tRNA(Glu) + 54 Gly-tRNA(Gly) + 21 His-tRNA(His) + 82 Ile-tRNA(Ile) + 121 Leu-tRNA(Leu) + 59 Lys-tRNA(Lys) + 26 Met-tRNA(Met) + 44 Phe-tRNA(Phe) + 43 Pro-tRNA(Pro) + 98 Ser-tRNA(Ser) + 63 Thr-tRNA(Thr) + 7 Trp-tRNA(Trp) + 42 Tyr-tRNA(Tyr) + 74 Val-tRNA(Val) => 4186 H+ + 4186 phosphate + 2093 ADP + 2093 GDP + 77 tRNA(Ala) + 37 tRNA(Arg) + 55 tRNA(Asn) + 44 tRNA(Asp) + 19 tRNA(Cys) + 29 tRNA(Gln) + 51 tRNA(Glu) + 54 tRNA(Gly) + 21 tRNA(His) + 82 tRNA(Ile) + 121 tRNA(Leu) + 59 tRNA(Lys) + 26 tRNA(Met) + 44 tRNA(Phe) + 43 tRNA(Pro) + 98 tRNA(Ser) + 63 tRNA(Thr) + 7 tRNA(Trp) + 42 tRNA(Tyr) + 74 tRNA(Val) + YLR450W_peptide  (cytoplasm)

19167. r_YML004C_peptide_translation
   1310 H2O + 655 ATP + 655 GTP + 11 Ala-tRNA(Ala) + 12 Arg-tRNA(Arg) + 21 Asn-tRNA(Asn) + 18 Asp-tRNA(Asp) + 7 Cys-tRNA(Cys) + 8 Gln-tRNA(Gln) + 26 Glu-tRNA(Glu) + 26 Gly-tRNA(Gly) + 13 His-tRNA(His) + 18 Ile-tRNA(Ile) + 25 Leu-tRNA(Leu) + 28 Lys-tRNA(Lys) + 6 Met-tRNA(Met) + 19 Phe-tRNA(Phe) + 17 Pro-tRNA(Pro) + 23 Ser-tRNA(Ser) + 17 Thr-tRNA(Thr) + 4 Trp-tRNA(Trp) + 14 Tyr-tRNA(Tyr) + 14 Val-tRNA(Val) => 1310 H+ + 1310 phosphate + 655 ADP + 655 GDP + 11 tRNA(Ala) + 12 tRNA(Arg) + 21 tRNA(Asn) + 18 tRNA(Asp) + 7 tRNA(Cys) + 8 tRNA(Gln) + 26 tRNA(Glu) + 26 tRNA(Gly) + 13 tRNA(His) + 18 tRNA(Ile) + 25 tRNA(Leu) + 28 tRNA(Lys) + 6 tRNA(Met) + 19 tRNA(Phe) + 17 tRNA(Pro) + 23 tRNA(Ser) + 17 tRNA(Thr) + 4 tRNA(Trp) + 14 tRNA(Tyr) + 14 tRNA(Val) + YML004C_peptide  (cytoplasm)

19168. r_YML008C_peptide_translation
   1538 H2O + 769 ATP + 769 GTP + 36 Ala-tRNA(Ala) + 17 Arg-tRNA(Arg) + 19 Asn-tRNA(Asn) + 23 Asp-tRNA(Asp) + 4 Cys-tRNA(Cys) + 12 Gln-tRNA(Gln) + 33 Glu-tRNA(Glu) + 29 Gly-tRNA(Gly) + 8 His-tRNA(His) + 12 Ile-tRNA(Ile) + 27 Leu-tRNA(Leu) + 30 Lys-tRNA(Lys) + 12 Met-tRNA(Met) + 19 Phe-tRNA(Phe) + 11 Pro-tRNA(Pro) + 18 Ser-tRNA(Ser) + 22 Thr-tRNA(Thr) + 5 Trp-tRNA(Trp) + 23 Tyr-tRNA(Tyr) + 24 Val-tRNA(Val) => 1538 H+ + 1538 phosphate + 769 ADP + 769 GDP + 36 tRNA(Ala) + 17 tRNA(Arg) + 19 tRNA(Asn) + 23 tRNA(Asp) + 4 tRNA(Cys) + 12 tRNA(Gln) + 33 tRNA(Glu) + 29 tRNA(Gly) + 8 tRNA(His) + 12 tRNA(Ile) + 27 tRNA(Leu) + 30 tRNA(Lys) + 12 tRNA(Met) + 19 tRNA(Phe) + 11 tRNA(Pro) + 18 tRNA(Ser) + 22 tRNA(Thr) + 5 tRNA(Trp) + 23 tRNA(Tyr) + 24 tRNA(Val) + YML008C_peptide  (cytoplasm)

19169. r_YML022W_peptide_translation
   754 H2O + 377 ATP + 377 GTP + 20 Ala-tRNA(Ala) + 4 Arg-tRNA(Arg) + 8 Asn-tRNA(Asn) + 7 Asp-tRNA(Asp) + Cys-tRNA(Cys) + 6 Gln-tRNA(Gln) + 17 Glu-tRNA(Glu) + 15 Gly-tRNA(Gly) + 2 His-tRNA(His) + 12 Ile-tRNA(Ile) + 26 Leu-tRNA(Leu) + 14 Lys-tRNA(Lys) + 3 Met-tRNA(Met) + 15 Phe-tRNA(Phe) + 10 Pro-tRNA(Pro) + 8 Ser-tRNA(Ser) + 4 Thr-tRNA(Thr) + 6 Tyr-tRNA(Tyr) + 10 Val-tRNA(Val) => 754 H+ + 754 phosphate + 377 ADP + 377 GDP + 20 tRNA(Ala) + 4 tRNA(Arg) + 8 tRNA(Asn) + 7 tRNA(Asp) + tRNA(Cys) + 6 tRNA(Gln) + 17 tRNA(Glu) + 15 tRNA(Gly) + 2 tRNA(His) + 12 tRNA(Ile) + 26 tRNA(Leu) + 14 tRNA(Lys) + 3 tRNA(Met) + 15 tRNA(Phe) + 10 tRNA(Pro) + 8 tRNA(Ser) + 4 tRNA(Thr) + 6 tRNA(Tyr) + 10 tRNA(Val) + YML022W_peptide  (cytoplasm)

19170. r_YML035C_peptide_translation
   3246 H2O + 1623 ATP + 1623 GTP + 43 Ala-tRNA(Ala) + 42 Arg-tRNA(Arg) + 48 Asn-tRNA(Asn) + 66 Asp-tRNA(Asp) + 8 Cys-tRNA(Cys) + 39 Gln-tRNA(Gln) + 44 Glu-tRNA(Glu) + 32 Gly-tRNA(Gly) + 31 His-tRNA(His) + 39 Ile-tRNA(Ile) + 78 Leu-tRNA(Leu) + 54 Lys-tRNA(Lys) + 10 Met-tRNA(Met) + 31 Phe-tRNA(Phe) + 42 Pro-tRNA(Pro) + 68 Ser-tRNA(Ser) + 34 Thr-tRNA(Thr) + 10 Trp-tRNA(Trp) + 42 Tyr-tRNA(Tyr) + 50 Val-tRNA(Val) => 3246 H+ + 3246 phosphate + 1623 ADP + 1623 GDP + 43 tRNA(Ala) + 42 tRNA(Arg) + 48 tRNA(Asn) + 66 tRNA(Asp) + 8 tRNA(Cys) + 39 tRNA(Gln) + 44 tRNA(Glu) + 32 tRNA(Gly) + 31 tRNA(His) + 39 tRNA(Ile) + 78 tRNA(Leu) + 54 tRNA(Lys) + 10 tRNA(Met) + 31 tRNA(Phe) + 42 tRNA(Pro) + 68 tRNA(Ser) + 34 tRNA(Thr) + 10 tRNA(Trp) + 42 tRNA(Tyr) + 50 tRNA(Val) + YML035C_peptide  (cytoplasm)

19171. r_YML042W_peptide_translation
   2686 H2O + 1343 ATP + 1343 GTP + 32 Ala-tRNA(Ala) + 25 Arg-tRNA(Arg) + 44 Asn-tRNA(Asn) + 39 Asp-tRNA(Asp) + 7 Cys-tRNA(Cys) + 34 Gln-tRNA(Gln) + 36 Glu-tRNA(Glu) + 31 Gly-tRNA(Gly) + 20 His-tRNA(His) + 38 Ile-tRNA(Ile) + 61 Leu-tRNA(Leu) + 54 Lys-tRNA(Lys) + 19 Met-tRNA(Met) + 37 Phe-tRNA(Phe) + 35 Pro-tRNA(Pro) + 56 Ser-tRNA(Ser) + 33 Thr-tRNA(Thr) + 11 Trp-tRNA(Trp) + 29 Tyr-tRNA(Tyr) + 30 Val-tRNA(Val) => 2686 H+ + 2686 phosphate + 1343 ADP + 1343 GDP + 32 tRNA(Ala) + 25 tRNA(Arg) + 44 tRNA(Asn) + 39 tRNA(Asp) + 7 tRNA(Cys) + 34 tRNA(Gln) + 36 tRNA(Glu) + 31 tRNA(Gly) + 20 tRNA(His) + 38 tRNA(Ile) + 61 tRNA(Leu) + 54 tRNA(Lys) + 19 tRNA(Met) + 37 tRNA(Phe) + 35 tRNA(Pro) + 56 tRNA(Ser) + 33 tRNA(Thr) + 11 tRNA(Trp) + 29 tRNA(Tyr) + 30 tRNA(Val) + YML042W_peptide  (cytoplasm)